One subsystem of L_acidophilus_NCFM (cumbof/muODE), a genome-scale metabolic model of an organism or community that the file does not name: 3 reactions and 2 genes.

1. thiamin monophosphate phosphohydrolase, EC 3.1.3.100
   H2O + Thiamine phosphate => Phosphate + Thiamin  (cytosol)
   Genes: NC_006814_3_1243

2. ATP:4-amino-5-hydroxymethyl-2-methylpyrimidine 5-phosphotransferase, EC 2.7.1.49
   ATP + Toxopyrimidine => H+ + ADP + 4-Amino-5-phosphomethyl-2-methylpyrimidine  (cytosol)
   Genes: NC_006814_3_1785

3. ATP:4-amino-2-methyl-5-phosphomethylpyrimidine phosphotransferase, EC 2.7.4.7
   H+ + ATP + 4-Amino-5-phosphomethyl-2-methylpyrimidine <=> ADP + 4-Amino-2-methyl-5-diphosphomethylpyrimidine  (cytosol)
   Genes: NC_006814_3_1785

Subsystem: thiamine salvage IV (yeast)